KBase model GCF_001460635.1: Peptidoglycan biosynthesis
Organism: Helicobacter typhlonius
7 reactions and 3 genes.
The model file names no subsystems; reactions are grouped by the subsystem or pathway that their identifiers have in BiGG, VMH, KEGG or MetaCyc, so a group may be only a fragment of its pathway.

reaction | equation | compartment | EC | gene rule | PMID
rxn03901_c0: Undecaprenyl-diphosphate phosphohydrolase | H2O + Bactoprenyl diphosphate → Phosphate + 2 H+ + Undecaprenylphosphate | cytosol | 3.6.1.27 | - | -
rxn03903_c0: UDPMurAc(oyl-L-Ala-D-gamma-Glu-L-Lys-D-Ala-D-Ala):undecaprenyl-phosphate phospho-N-acetylmuramoyl-pentapeptide-transferase | Undecaprenylphosphate + UDPMurAc(oyl-L-Ala-D-gamma-Glu-L-Lys-D-Ala-D-Ala) ⇌ UMP + MurAc(oyl-L-Ala-D-gamma-Glu-L-Lys-D-Ala-D-Ala)-diphospho- undecaprenol | cytosol | 2.7.8.13 | mraY [BN2458_RS09030] | -
rxn03904_c0: UDP-N-acetylmuramoyl-L-alanyl-gamma-D-glutamyl-meso-2,6-diaminopimeloyl-D-alanyl-D-alanine:undecaprenyl-phosphate phospho-N-acetylmuramoyl-pentapeptide-transferase | Undecaprenylphosphate + UDP-N-acetylmuramoyl-L-alanyl-D-glutamyl-6-carboxy-L-lysyl-D-alanyl- D-alanine ⇌ UMP + Undecaprenyl-diphospho-N-acetylmuramoyl-L-alanyl-D-glutamyl-meso-2-6-diaminopimeloyl-D-alanyl-D-alanine | cytosol | 2.7.8.13 | mraY [BN2458_RS09030] | -
rxn03408_c0: UDP-N-acetyl-D-glucosamine:undecaprenyl-diphospho-N-acetylmuramoyl-L-alanyl-gamma-D-glutamyl-meso-2,6-diaminopimeloyl-D-alanyl-D-alanine 4-beta-N-acetylglucosaminlytransferase | UDP-N-acetylglucosamine + Undecaprenyl-diphospho-N-acetylmuramoyl-L-alanyl-D-glutamyl-meso-2-6-diaminopimeloyl-D-alanyl-D-alanine ⇌ UDP + Undecaprenyl-diphospho-N-acetylmuramoyl--N-acetylglucosamine-L-ala-D-glu-meso-2-6-diaminopimeloyl-D-ala-D-ala | cytosol | 2.4.1.227 | murG [BN2458_RS01020] | -
rxn03409_c0: Undecaprenyl-diphospho-N-acetylmuramoyl-(N-acetylglucosamine)- | ATP + NH3 + Undecaprenyl-diphospho-N-acetylmuramoyl--N-acetylglucosamine-L-ala-D-glu-meso-2-6-diaminopimeloyl-D-ala-D-ala → ADP + Phosphate + H+ + Undecaprenyl-diphospho-N-acetylmuramoyl-(N-acetylglucosamine)-L-alanyl-D-glutaminyl-meso-2,6-diaminopimeloyl-D-alanyl-D-alanine | cytosol | 6.3.1.2 | glnA [BN2458_RS02695] | -
rxn03933_c0: UDP-N-acetyl-D-glucosamine:N-acetyl-alpha-D-muramyl(oyl-L-Ala-gamma-D-Glu-L-Lys-D-Ala-D-Ala)-diphosphoundecaprenol 4-beta-N-acetylglucosaminlytransferase | UDP-N-acetylglucosamine + MurAc(oyl-L-Ala-D-gamma-Glu-L-Lys-D-Ala-D-Ala)-diphospho- undecaprenol ⇌ UDP + Undecaprenyl-diphospho-N-acetylmuramoyl-(N-acetylglucosamine)-L-alanyl-gamma-D-glutamyl-L-lysyl-D-alanyl-D-alanine | cytosol | 2.4.1.227 | murG [BN2458_RS01020] | -
rxn03407_c0: Undecaprenyl-diphospho-N-acetylmuramoyl-(N-acetylglucosamine)-L-alanyl-gamma-D-glutamyl-L-lysyl-D-alanyl-D-alanine:ammonia ligase (ADP-forming) | ATP + NH3 + Undecaprenyl-diphospho-N-acetylmuramoyl-(N-acetylglucosamine)-L-alanyl-gamma-D-glutamyl-L-lysyl-D-alanyl-D-alanine → ADP + Phosphate + H+ + Undecaprenyl-diphospho-N-acetylmuramoyl-(N-acetylglucosamine)-L-alanyl-D-isoglutaminyl-L-lysyl-D-alanyl-D-alanine | cytosol | 6.3.5.- | glnA [BN2458_RS02695] | -